Thiamine metabolism in Bacillus anthracis str. 'Ames Ancestor'
Subsystem of Path2Models BMID000000141590, a genome-scale metabolic model of Bacillus anthracis str. 'Ames Ancestor'. It holds 13 reactions and 13 genes.
The model assigns no subsystems; reactions are grouped by the KEGG pathway of their KEGG reaction, so a group may be only a fragment of its pathway. Arrows are two-way because the pipeline did not curate directions.

- Thiamin triphosphate + ADP ⇌ ATP + Thiamine diphosphate in the intracellular. ATP:thiamine-diphosphate phosphotransferase (EC 2.7.4.15, 2.7.6.2), encoded by GBAA_RS19420 [GBAA_3997].
- H(+) + AMP + Thiamine diphosphate ⇌ ATP + Thiamine in the intracellular. ATP:thiamine diphosphotransferase (EC 2.7.6.2), encoded by GBAA_RS19420 [GBAA_3997].
- H2O + Thiamine ⇌ H(+) + 4-amino-5-hydroxymethyl-2-methylpyrimidine + 5-(2-hydroxyethyl)-4-methylthiazole in the intracellular. Thiamin hydrolase (EC 3.5.99.2), encoded by tenA [GBAA_0725] or tenA [GBAA_2611].
- 4-amino-5-hydroxymethyl-2-methylpyrimidine ⇌ 5-amino-1-(5-phosphonato-D-ribosyl)imidazol-3-ium in the intracellular. R03472, encoded by thiC [GBAA_5463].
- H(+) + ADP + 4-amino-2-methyl-5-phosphonatomethylpyrimidine(2-) ⇌ ATP + 4-amino-5-hydroxymethyl-2-methylpyrimidine in the intracellular. ATP:4-amino-5-hydroxymethyl-2-methylpyrimidine 5-phosphotransferase (EC 2.7.1.49), encoded by thiD [GBAA_0734].
- H(+) + ADP + 4-methyl-5-(2-phosphonatooxyethyl)thiazole(2-) ⇌ ATP + 5-(2-hydroxyethyl)-4-methylthiazole in the intracellular. ATP:4-methyl-5-(2-hydroxyethyl)-thiazole 2-phosphotransferase (EC 2.7.1.50), encoded by thiM [GBAA_0376].
- Thiamin triphosphate + H2O ⇌ H(+) + Thiamine diphosphate + phosphate in the intracellular. Thiamin-triphosphate phosphohydrolase (EC 3.6.1.28), encoded by GBAA_RS19420 [GBAA_3997].
- 2-iminoacetate ⇌ glycine in the intracellular. glycine oxidase (EC 1.4.3.19), encoded by thiO [GBAA_0730].
- L-cysteine zwitterion + [Enzyme]-cysteine ⇌ L-alanine zwitterion + [Enzyme]-S-sulfanylcysteine in the intracellular. L-cysteine:[ThiI] sulfurtransferase (EC 2.8.1.7), encoded by GBAA_RS22490 [GBAA_4626] or GBAA_RS22665 [GBAA_4663] or GBAA_RS23790 [GBAA_4900] or sufS [GBAA_5215].
- [Enzyme]-S-sulfanylcysteine + C15813 ⇌ C15814 in the intracellular. R07461, encoded by thiI [GBAA_4899].
- 2-Methyl-4-amino-5-hydroxymethylpyrimidine diphosphate + ADP ⇌ ATP + 4-amino-2-methyl-5-phosphonatomethylpyrimidine(2-) in the intracellular. ATP:4-amino-2-methyl-5-phosphomethylpyrimidine phosphotransferase (EC 2.7.4.7), encoded by thiD [GBAA_0734].
- H(+) + 2-Methyl-4-amino-5-hydroxymethylpyrimidine diphosphate + 4-methyl-5-(2-phosphonatooxyethyl)thiazole(2-) ⇌ diphosphate(3-) + thiamine(1+) monophosphate(2-) in the intracellular. 2-methyl-4-amino-5-hydroxymethylpyrimidine-diphosphate:4-methyl-5-(2-phosphoethyl)-thiazole 2-methyl-4-aminopyridine-5-methenyltransferase (EC 2.5.1.3), encoded by thiE [GBAA_0377].
- H(+) + pyruvate + D-glyceraldehyde 3-phosphate ⇌ CO(2) + 1-deoxy-D-xylulose 5-phosphate(2-) in the intracellular. 1-Deoxy-D-xylulose-5-phosphate pyruvate-lyase (carboxylating) (EC 2.2.1.7), encoded by dxs [GBAA_4400].

Genes: GBAA_RS19420, tenA, thiO, thiI, GBAA_RS22490, GBAA_RS22665, GBAA_RS23790, sufS, thiC, thiM, thiD, thiE, dxs